iMM904TKs (JBEI/jqmm): Arabinose Metabolism
Organism: Saccharomyces cerevisiae S288C
3 reactions and 3 genes.

1. D-arabinose 1-dehydrogenase (NADP), EC 1.1.1.117
   D-Arabinose + NADP+ -> D-Arabinono-1,4-lactone + H+ + NADPH  (cytoplasm)
   Genes: ARA1

2. D-arabinono-1,4-lactone oxidase, EC 1.1.3.37
   D-Arabinono-1,4-lactone + O2 <-> D-erythro-Ascorbate + Hydrogen peroxide  (cytoplasm)
   Genes: ALO1

3. arabinose reductase, EC 1.1.1.2, 1.1.1.21
   L-Arabinose + H+ + NADPH -> L-Arabinitol + NADP+  (cytoplasm)
   Genes: GRE3